1354.41 (emmamglass/PATHGENN): Ubiquinone and other terpenoid-quinone biosynthesis
Organism: Enterococcus hirae
24 reactions and 21 genes.
The model file names no subsystems; reactions are grouped by the subsystem or pathway that their identifiers have in BiGG, VMH, KEGG or MetaCyc, so a group may be only a fragment of its pathway.
Gene identifiers with a prefix, such as ehr:EHR_02320, appear to be sequence matches in KEGG and can belong to other species.

1. R07502 (rxn23798_c), EC 5.5.1.24
   2,3-Dimethyl-5-phytylquinol → gamma-Tocopherol  (cytosol)
   Genes: ehr:EHR_02320

2. S-adenosyl-L-methionine:gamma-tocopherol 5-O-methyltransferase (rxn27334_c), EC 2.1.1.95
   gamma-Tocopherol + S-Adenosyl-L-methionine → Vitamin E + S-Adenosyl-homocysteine + H+  (cytosol)
   Genes: mmt:Metme_4393

3. R08774 (rxn15783_c), EC 2.1.1.201
   2-Polyprenyl-6-methoxy-1,4-benzoquinone + S-Adenosyl-L-methionine ⇌ 2-Polyprenyl-3-methyl-6-methoxy-1,4-benzoquinone + S-Adenosyl-homocysteine + H+  (cytosol)
   Genes: efc:EFAU004_02307 or mev:Metev_0759

4. S-Adenosyl-L-Methione:Demethylmenaquinone Methyltransferase (rxn06831_c), EC 2.1.1.163
   S-Adenosyl-L-methionine + 2dmmq7 ⇌ S-Adenosyl-homocysteine + H+ + mql7  (cytosol)
   Genes: efc:EFAU004_02307 or mev:Metev_0759

5. S-adenosyl-L-methione:demethylmenaquinol methyltransferase (rxn16584_c), EC 2.1.1.163
   Demethylmenaquinol + S-Adenosyl-L-methionine ⇌ S-Adenosyl-homocysteine + H+ + Menaquinol  (cytosol)
   Genes: efc:EFAU004_02307 or mev:Metev_0759

6. R05614 (rxn32357_c), EC 2.1.1.64
   2-Octaprenyl-3-methyl-5-hydroxy-6-methoxy-1,4-benzoquinone + S-Adenosyl-L-methionine ⇌ Ubiquinone-8 + S-Adenosyl-homocysteine + 3 H+  (cytosol)
   Genes: cyn:Cyan7425_3237 or iva:Isova_2413

7. S-Adenosyl-L-Methionine:3-(All-Trans-Octaprenyl)Benzene-1,2-Diol 2-O-Methyltransferase (rxn03395_c), EC 2.1.1.222
   2-Octaprenyl-6-hydroxyphenol + S-Adenosyl-L-methionine ⇌ 2-Octaprenyl-6-methoxyphenol + S-Adenosyl-homocysteine + H+  (cytosol)
   Genes: cyn:Cyan7425_3237 or iva:Isova_2413

8. S-Adenosyl-L-Methionine:3-Polyprenylcatechol 1-O-Methyltransferase; (rxn33220_c), EC 2.1.1.-, 2.1.1.222
   3-Polyprenylcatechol + S-Adenosyl-L-methionine ⇌ 2-Polyprenyl-6-methoxyphenol + S-Adenosyl-homocysteine + H+  (cytosol)
   Genes: cyn:Cyan7425_3237 or iva:Isova_2413

9. R08781 (rxn15785_c), EC 2.1.1.114, 2.1.1.64
   2-Polyprenyl-3-methyl-5-hydroxy-6-methoxy-1,4-benzoquinone + S-Adenosyl-L-methionine ⇌ S-Adenosyl-homocysteine + Q  (cytosol)
   Genes: cyn:Cyan7425_3237 or iva:Isova_2413

10. Nadh:Menaquinone Oxidoreductase (rxn11156_c), EC 1.6.5.2
   mql7 + NADH + H+ ⇌ Menaquinol + NAD  (cytosol)
   Genes: dgi:Desgi_2643 or bcz:BCE33L3128 or ehr:EHR_05405

11. R07503 (rxn23799_c)
   2-Methyl-6-phytylquinol → delta-Tocopherol  (cytosol)
   Genes: ehr:EHR_02320

12. RXN-2562 (rxn23800_c), EC 2.1.1.95
   delta-Tocopherol + S-Adenosyl-L-methionine → beta-Tocopherol + S-Adenosyl-homocysteine + H+  (cytosol)
   Genes: mmt:Metme_4393

13. Tyrosine Transaminase (rxn37937_c), EC 2.6.1.1, 2.6.1.5, 2.6.1.57
   2-Oxoglutarate + L-Tyrosine ⇌ p-hydroxyphenylpyruvate + L-Glutamate  (cytosol)
   Genes: nid:NPIRD3C_1728 or mdv:C5Q96_00430

14. rxn03397_c, EC 2.1.1.201
   2-Octaprenyl-6-methoxy-1,4-benzoquinone + S-Adenosyl-L-methionine → 2-Octaprenyl-3-methyl-6-methoxy-1,4-benzoquinone + S-Adenosyl-homocysteine + H+  (cytosol)
   Genes: efc:EFAU004_02307 or mev:Metev_0759

15. 4-Hydroxybenzoyl-CoA hydrolase (rxn00965_c), EC 3.1.2.23
   4-Hydroxybenzoyl-CoA + H2O → 4-Hydroxybenzoate + CoA + H+  (cytosol)
   Genes: ppv:NJ69_12425

16. Menf (rxn19940_c), EC 5.4.4.2, 5.4.99.6
   Chorismate ⇌ Isochorismate  (cytosol)
   Genes: ehr:EHR_11555

17. Sephchc Synthase (rxn17648_c), EC 2.2.1.9
   Isochorismate + 2-Oxoglutarate + H+ → 2-Succinyl-5-enolpyruvyl-6-hydroxy-3-cyclohexene-1-carboxylate + CO2  (cytosol)
   Genes: tpi:TREPR_2540 or ehr:EHR_11560

18. 5-Enolpyruvoyl-6-Hydroxy-2-Succinylcyclohex-3-Ene-1-Carboxylate Pyruvate-Lyase [(1R,6R)-6-Hydroxy-2-Succinylcyclohexa-2,4-Diene-1-Carboxylate-Forming] (rxn25492_c), EC 4.2.99.20
   2-Succinyl-5-enolpyruvyl-6-hydroxy-3-cyclohexene-1-carboxylate → SHCHC + Pyruvate  (cytosol)
   Genes: emu:EMQU_1437

19. (1R,6R)-6-hydroxy-2-succinylcyclohexa-2,4-diene-1-carboxylate hydrolyase (2-succinylbenzoate-forming) (rxn20471_c), EC 4.2.1.113
   SHCHC → H2O + Succinylbenzoate  (cytosol)
   Genes: ehr:EHR_11575

20. O-Succinylbenzoate:CoA ligase (AMP-forming) (rxn02831_c), EC 6.2.1.26
   Succinylbenzoate + ATP + CoA → Succinylbenzoyl-CoA + PPi + AMP + H+  (cytosol)
   Genes: ehr:EHR_11550

21. Naphthoate Synthase (rxn32673_c), EC 4.1.3.36
   H+ + Succinylbenzoyl-CoA ⇌ 1,4-Dihydroxy-2-naphthoyl-CoA + H2O  (cytosol)
   Genes: ehr:EHR_11545

22. 1,4-dihydroxy-2-naphthoyl-CoA hydrolase (rxn25494_c), EC 3.1.2.28
   H2O + 1,4-Dihydroxy-2-naphthoyl-CoA → CoA + H+ + 1-4-Dihydroxy-2-naphthoate  (cytosol)
   Genes: ehr:EHR_11540

23. rxn04673 (rxn04673_c), EC 2.5.1.-
   1-4-Dihydroxy-2-naphthoate + Phytyl diphosphate → Demethylphylloquinone + CO2 + PPi + 2 H+  (cytosol)
   Genes: ehr:EHR_05115

24. rxn04674 (rxn04674_c), EC 2.1.1.163
   S-Adenosyl-L-methionine + Demethylphylloquinone → Vitamin K1 + S-Adenosyl-homocysteine + H+  (cytosol)
   Genes: efc:EFAU004_02307 or mev:Metev_0759